One subsystem of AGORA2 Staphylococcus aureus M0646, a genome-scale metabolic model of Staphylococcus aureus M0646, version 2.01: 11 reactions and 3 genes.

reaction | equation | compartment | EC | gene rule | PMID
Cobinamide adenyltransferase | ATP + Cobinamide + H+ ⇌ Adenosyl cobinamide + triphosphate(5-) | cytosol | 2.5.1.17 | - | -
Adenosyl cobinamide kinase | Adenosyl cobinamide + ATP → Adenosyl cobinamide phosphate + ADP + H+ | cytosol | 2.7.1.156 | - | -
Adenosyl cobinamide phosphate guanyltransferase | Adenosyl cobinamide phosphate + GTP + H+ → Adenosine-GDP-cobinamide + Diphosphate | cytosol | 2.7.1.156 | - | -
Adenosylcobalamin 5-phosphate synthase | Adenosine-GDP-cobinamide + N1-(alpha-D-ribosyl)-5,6-dimethylbenzimidazole → Adenosylcobalamin + GMP + H+ | cytosol | 3.1.3.73 | - | -
cob(I)alamin adenosyltransferase | ATP + Cob(I)alamin + H+ ⇌ Adenosylcobalamin + triphosphate(5-) | cytosol | 2.5.1.17 | - | -
Oxygen Independent coproporphyrinogen-III oxidase | 2 S-Adenosyl-L-methionine + Coproporphyrinogen III → 2 CO2 + 2 5-Deoxyadenosine + 2 L-methionine + Protoporphyrinogen IX | cytosol | 1.3.99.22 | - | -
alpha-ribazole 5-phosphate phosphatase | N1-(5-Phospho-alpha-D-ribosyl)-5,6-dimethylbenzimidazole + H2O → phosphate + N1-(alpha-D-ribosyl)-5,6-dimethylbenzimidazole | cytosol | 3.1.3.- | - | -
S adenosyl L methionine uroporphyrinogen III C methyltransferase | S-Adenosyl-L-methionine + Uroporphyrinogen III ⇌ S-Adenosyl-L-homocysteine + H+ + Precorrin 1 | cytosol | - | B709_RS07765 | -
S adenosyl L methionine precorrin 1 C methyltransferase | S-Adenosyl-L-methionine + Precorrin 1 ⇌ S-Adenosyl-L-homocysteine + dihydrosirohydrochlorin | cytosol | - | B709_RS07765 | -
sirohydrochlorin dehydrogenase (NAD) | dihydrosirohydrochlorin + NAD+ → H+ + NADH + sirohydrochlorin | cytosol | 1.3.1.76, 2.1.1.107 | 1214901.3.715_2.peg or 1214901.3.933_1.peg | -
sirohydrochlorin ferrochelatase | Fe2+ + sirohydrochlorin → 3 H+ + Siroheme | cytosol | 2.1.1.107, 1.3.1.76, 4.99.1.4 | - | -

Subsystem: Vitamin B12 metabolism